A KEGG organism pathway
Organism: Proteus mirabilis CYPV1 (Prokaryotes > Bacteria > Enterobacteria > Proteus)
Genes are placed on KEGG's reference pathway by orthology. The organism may not use every step.
Only part of this genome's gene assignments is listed here.

Genes:
* AOB99_09400: exodeoxyribonuclease III [K01142; EC 3.1.11.2]
* AOB99_06620: endonuclease IV [K01151; EC 3.1.21.2]
* AOB99_15510: DNA-3-methyladenine glycosidase [K01246; EC 3.2.2.20]
* AOB99_08165: DNA-3-methyladenine glycosidase [K01247; EC 3.2.2.21]
* ligA (AOB99_11180): aromatic ring-opening dioxygenase LigA [K01972; EC 6.5.1.2]
* AOB99_15370: DNA polymerase I [K02335; EC 2.7.7.7]
* AOB99_04355: A/G-specific adenine glycosylase [K03575; EC 3.2.2.31]
* AOB99_11555: uracil-DNA glycosylase [K03648; EC 3.2.2.27]
* AOB99_08510: endonuclease III [K10773; EC 3.2.2.-, 4.2.99.18]

Name of this pathway: Base excision repair - Proteus mirabilis CYPV1
KEGG pathway pvl03410
Class: Genetic Information Processing > Replication and repair
